Arginine and proline metabolism in Sphingopyxis terrae subsp. terrae NBRC 15098
Subsystem of KBase model GCF_001610975.1, a genome-scale metabolic model of Sphingopyxis terrae subsp. terrae NBRC 15098. It holds 26 reactions and 27 genes.
The model file names no subsystems; reactions are grouped by the subsystem or pathway that their identifiers have in BiGG, VMH, KEGG or MetaCyc, so a group may be only a fragment of its pathway.

reaction | equation | compartment | EC | gene rule | PMID
Proline dehydrogenase | FAD + L-Proline ⇌ FADH2 + 1-Pyrroline-5-carboxylate | cytosol | 1.5.99.8 | AOA14_RS06760 and AOA14_RS09140 | -
L-Proline:NADP+ 5-oxidoreductase | NADP + L-Proline ⇌ NADPH + 2 H+ + 1-Pyrroline-5-carboxylate | cytosol | 1.5.1.2 | AOA14_RS04650 | -
L-Proline:NAD+ 5-oxidoreductase | NAD + L-Proline ⇌ NADH + 2 H+ + 1-Pyrroline-5-carboxylate | cytosol | 1.5.1.2 | AOA14_RS04650 | -
N2-Acetyl-L-ornithine:2-oxoglutarate aminotransferase | 2-Oxoglutarate + N-Acetylornithine ⇌ L-Glutamate + 2-Acetamido-5-oxopentanoate | cytosol | 2.6.1.11 | AOA14_RS13870 and AOA14_RS17110 | -
N2-succinyl-L-ornithine:2-oxoglutarate 5-aminotransferase | 2-Oxoglutarate + N2-Succinyl-L-ornithine ⇌ L-Glutamate + N-Succinyl-L-glutamate 5-semialdehyde | cytosol | 2.6.1.13, 2.6.1.81 | AOA14_RS13870 | -
ATP:L-glutamate 5-phosphotransferase | ATP + L-Glutamate ⇌ ADP + L-Glutamyl 5-phosphate | cytosol | 2.7.2.11 | AOA14_RS05145 | -
L-glutamate-5-semialdehyde:NADP+ 5-oxidoreductase (phosphorylating) | NADPH + H+ + L-Glutamyl 5-phosphate → NADP + Phosphate + L-Glutamate5-semialdehyde | cytosol | 1.2.1.41 | AOA14_RS02485 | -
L-glutamate 5-semialdehyde dehydratase (spontaneous) | L-Glutamate5-semialdehyde → H2O + H+ + 1-Pyrroline-5-carboxylate | cytosol | - | - | -
L-Ornithine:2-oxo-acid aminotransferase | 2-Oxoglutarate + Ornithine ⇌ L-Glutamate + L-Glutamate5-semialdehyde | cytosol | 2.6.1.13 | AOA14_RS13870 | -
Acetyl-CoA:L-glutamate N-acetyltransferase | Acetyl-CoA + L-Glutamate → CoA + H+ + N-Acetyl-L-glutamate | cytosol | 2.3.1.1 | AOA14_RS02625 | -
N2-Acetyl-L-ornithine:L-glutamate N-acetyltransferase | L-Glutamate + N-Acetylornithine ⇌ Ornithine + N-Acetyl-L-glutamate | cytosol | 2.3.1.35 | AOA14_RS02625 | -
Carbamoyl-phosphate:L-ornithine carbamoyltransferase | Ornithine + Carbamoylphosphate → Phosphate + H+ + Citrulline | cytosol | 2.1.3.3 | AOA14_RS07420 and AOA14_RS17105 | -
L-ornithine carboxy-lyase (putrescine-forming) | Ornithine + H+ → CO2 + Putrescine | cytosol | 4.1.1.17 | - | -
ATP:N-acetyl-L-glutamate 5-phosphotransferase | ATP + N-Acetyl-L-glutamate ⇌ ADP + n-acetylglutamyl-phosphate | cytosol | 2.7.2.8 | AOA14_RS12080 and AOA14_RS09965 | -
N-acetyl-L-glutamate-5-semialdehyde:NADP+ 5-oxidoreductase (phosphrylating) | NADPH + H+ + n-acetylglutamyl-phosphate → NADP + Phosphate + 2-Acetamido-5-oxopentanoate | cytosol | 1.2.1.38 | AOA14_RS12570 | -
L-Glutamate 5-semialdehyde:NAD+ oxidoreductase | H2O + NAD + L-Glutamate5-semialdehyde → NADH + L-Glutamate + 2 H+ | cytosol | 1.2.1.88, 1.5.1.12 | AOA14_RS06760 and AOA14_RS11860 | -
N-succinyl-L-glutamate 5-semialdehyde:NAD+ oxidoreductase | H2O + NAD + N-Succinyl-L-glutamate 5-semialdehyde → NADH + 2 H+ + N-Succinyl-L-glutamate | cytosol | 1.2.1.-, 1.2.1.71 | AOA14_RS14025 | -
4-Guanidinobutanamide amidohydrolase | H2O + 4-Guanidinobutanamide → NH3 + 4-Guanidinobutanoate | cytosol | 3.5.1.4 | AOA14_RS02165 | -
succinyl-CoA:L-arginine N2-succinyltransferase | L-Arginine + Succinyl-CoA → CoA + H+ + N2-Succinyl-L-arginine | cytosol | 2.3.1.109 | AOA14_RS04165 | -
N2-succinyl-L-arginine iminohydrolase (decarboxylating) | 2 H2O + 2 H+ + N2-Succinyl-L-arginine → CO2 + 2 NH3 + N2-Succinyl-L-ornithine | cytosol | 2.6.1.69, 3.5.3.23 | AOA14_RS04170 | -
Agmatine amidinohydrolase | H2O + Agmatine → Urea + Putrescine | cytosol | 3.5.3.11 | AOA14_RS18055 | -
4-Aminobutyraldehyde:NAD+ oxidoreductase | H2O + NADP + 4-Aminobutanal → NADPH + 2 H+ + GABA | cytosol | 1.2.1.3 | AOA14_RS03655 and AOA14_RS14065 and AOA14_RS18355 and AOA14_RS18665 and AOA14_RS11335 | -
L-Proline,2-oxoglutarate:oxygen oxidoreductase (4-hydroxylating) | O2 + 2-Oxoglutarate + L-Proline → CO2 + Succinate + trans-4-Hydroxy-L-proline | cytosol | 1.14.11.2, 1.14.11.57 | AOA14_RS17460 | -
trans-4-Hydroxy-L-proline:(acceptor) oxidoreductase | FAD + trans-4-Hydroxy-L-proline ⇌ FADH2 + 3-Hydroxy-L-1-pyrroline-5-carboxylate | cytosol | 1.5.-.- | AOA14_RS06760 and AOA14_RS09140 | -
4-aminobutanal:NAD+ 1-oxidoreductase | H2O + NAD + 4-Aminobutanal → NADH + 2 H+ + GABA | cytosol | 1.2.1.-, 1.2.1.19, 1.2.1.3 | AOA14_RS03655 and AOA14_RS14065 and AOA14_RS18355 and AOA14_RS18665 and AOA14_RS11335 | -
Agmatine iminohydrolase | H2O + Agmatine → NH3 + N-Carbamoylputrescine | cytosol | 3.5.3.12 | AOA14_RS07430 and AOA14_RS14105 | -